Cardiolipin Biosynthesis CL(18:2(9Z,12Z)/16:0/18:2(9Z,12Z)/22:5(4Z,7Z,10Z,13Z,16Z)) (SMP0094744, PW095765)

Organism: Rattus norvegicus
Category: Metabolic

Description
Cardiolipin (CL) is an important component of the inner mitochondrial membrane where it constitutes about 20% of the total lipid composition. It is essential for the optimal function of numerous enzymes that are involved in mitochondrial energy metabolism (Wikipedia). Cardiolipin biosynthesis occurs mainly in the mitochondria, but there also exists an alternative synthesis route for CDP-diacylglycerol that takes place in the endoplasmic reticulum. This second route may supplement this pathway. All membrane-localized enzymes are coloured dark green in the image. First, dihydroxyacetone phosphate (or glycerone phosphate) from glycolysis is used by the cytosolic enzyme glycerol-3-phosphate dehydrogenase [NAD(+)] to synthesize sn-glycerol 3-phosphate. Second, the mitochondrial outer membrane enzyme glycerol-3-phosphate acyltransferase esterifies an acyl-group to the sn-1 position of sn-glycerol 3-phosphate to form 1-acyl-sn-glycerol 3-phosphate (lysophosphatidic acid or LPA). Third, the enzyme 1-acyl-sn-glycerol-3-phosphate acyltransferase converts LPA into phosphatidic acid (PA or 1,2-diacyl-sn-glycerol 3-phosphate) by esterifying an acyl-group to the sn-2 position of the glycerol backbone. PA is then transferred to the inner mitochondrial membrane to continue cardiolipin synthesis. Fourth, magnesium-dependent phosphatidate cytidylyltransferase catalyzes the conversion of PA into CDP-diacylglycerol. Fifth, CDP-diacylglycerol--glycerol-3-phosphate 3-phosphatidyltransferase synthesizes phosphatidylglycerophosphate (PGP). Sixth, phosphatidylglycerophosphatase and protein-tyrosine phosphatase dephosphorylates PGP to form phosphatidylglycerol (PG). Last, cardiolipin synthase catalyzes the synthesis of cardiolipin by transferring a phosphatidyl group from a second CDP-diacylglycerol to PG. It requires a divalent metal cation cofactor.

Reactions
1. NADH + Dihydroxyacetone phosphate + Hydrogen Ion => NAD + Glycerol 3-phosphate; catalyst: Glycerol-3-phosphate dehydrogenase [NAD(+)], cytoplasmic (Gpd1l)
2. Linoleoyl-CoA + Glycerol 3-phosphate => Coenzyme A + LPA(18:2(9Z,12Z)/0:0); catalyst: Glycerol-3-phosphate acyltransferase 2, mitochondrial (Gpat2)
3. Palmityl-CoA + LPA(18:2(9Z,12Z)/0:0) => Coenzyme A + PA(18:2(9Z,12Z)/16:0); catalyst: 1-acylglycerol-3-phosphate O-acyltransferase 1
4. Transport: PA(18:2(9Z,12Z)/16:0) [Mitochondrial Outer Membrane] => PA(18:2(9Z,12Z)/16:0) [Mitochondrial Inner Membrane]
5. Cytidine triphosphate + PA(18:2(9Z,12Z)/16:0) => CDP-DG(18:2(9Z,12Z)/16:0) + Pyrophosphate; catalyst: Phosphatidate cytidylyltransferase (Cds2); EC 2.7.7.41
6. CDP-DG(18:2(9Z,12Z)/16:0) + Glycerol 3-phosphate => Cytidine monophosphate + PGP(18:2(9Z,12Z)/16:0); catalyst: CDP-diacylglycerol--glycerol-3-phosphate 3-phosphatidyltransferase (Pgs1); EC 2.7.8.5
7. Water + PGP(18:2(9Z,12Z)/16:0) => PG(18:2(9Z,12Z)/16:0) + Phosphate; catalyst: Phosphatidylglycerophosphatase and protein-tyrosine phosphatase 1 (Ptpmt1)
8. PG(18:2(9Z,12Z)/16:0) + CDP-DG(18:2(9Z,12Z)/22:5(4Z,7Z,10Z,13Z,16Z)) => Cytidine monophosphate + CL(18:2(9Z,12Z)/16:0/18:2(9Z,12Z)/22:5(4Z,7Z,10Z,13Z,16Z)); catalyst: Cardiolipin synthase (CMP-forming) (Crls1)

Linked pathways
Glycolysis via Dihydroxyacetone phosphate

Proteins
Phosphatidate cytidylyltransferase (Cds2, G3V8W2); Phosphatidylglycerophosphatase and protein-tyrosine phosphatase 1 (Ptpmt1, G3V7B6); CDP-diacylglycerol--glycerol-3-phosphate 3-phosphatidyltransferase (Pgs1, D4A5W8); Cardiolipin synthase (CMP-forming) (Crls1, Q5U2V5); Glycerol-3-phosphate dehydrogenase [NAD(+)] (Gpd1l, D3ZAP9); Glycerol-3-phosphate acyltransferase 2, mitochondrial (Gpat2, D3ZI76); 1-acylglycerol-3-phosphate O-acyltransferase 1

Metabolites
CDP-DG(18:2(9Z,12Z)/16:0); CDP-DG(18:2(9Z,12Z)/22:5(4Z,7Z,10Z,13Z,16Z)); CL(18:2(9Z,12Z)/16:0/18:2(9Z,12Z)/22:5(4Z,7Z,10Z,13Z,16Z)); Coenzyme A; Cytidine monophosphate; Cytidine triphosphate; Dihydroxyacetone phosphate; Glycerol 3-phosphate; Hydrogen Ion; LPA(18:2(9Z,12Z)/0:0); Linoleoyl-CoA; NAD; NADH; PA(18:2(9Z,12Z)/16:0); PG(18:2(9Z,12Z)/16:0); PGP(18:2(9Z,12Z)/16:0); Palmityl-CoA; Phosphate; Pyrophosphate; Water